One subsystem of Bacteroides_carvme_gapfilled_arul (Aruldoss-Immanuel/Community_model), a genome-scale metabolic model of an organism or community that the file does not name: 6 reactions and 1 gene.
The model file names no subsystems; reactions are grouped by the subsystem or pathway that their identifiers have in BiGG, VMH, KEGG or MetaCyc, so a group may be only a fragment of its pathway.

reaction | equation | compartment | EC | gene rule | PMID
Dehydroshikimate dehydratase | 3-Dehydroshikimate → 3,4-Dihydroxybenzoate + H2O | cytosol | 4.2.1.118 | - | -
Protocatechuate 3 4 dioxygenase | 3,4-Dihydroxybenzoate + O2 → Cis,cis-Butadiene-1,2,4-tricarboxylate + 2 H+ | cytosol | 1.13.11.3 | - | -
3 carboxy cis cis muconate cycloisomerase | Cis,cis-Butadiene-1,2,4-tricarboxylate + H+ → 4-Carboxymuconolactone | cytosol | 5.5.1.2 | - | -
4-CARBOXYMUCONOLACTONE-DECARBOXYLASE-RXN | 4-Carboxymuconolactone + H+ → 5-Oxo-4,5-dihydrofuran-2-acetate + CO2 | cytosol | 4.1.1.44 | QMW88132_1 | -
3-oxoadipate enol-lactone hydrolase | 5-Oxo-4,5-dihydrofuran-2-acetate + H2O → 3-Oxoadipate + H+ | cytosol | 3.1.1.24 | - | -
3-oxoadipate CoA-transferase | 3-Oxoadipate + Succinyl-CoA → 3-Oxoadipyl-CoA + Succinate | cytosol | 2.8.3.6 | - | -

Subsystem: Aromatic Compounds Degradation, B Ketoadipate pathway